One subsystem of C_scindens_ATCC35704 (cumbof/muODE), a genome-scale metabolic model of an organism or community that the file does not name: 33 reactions and 9 genes.

- D-fructose-1-phosphate ⇌ Glycerone-phosphate + D-Glyceraldehyde in the cytosol. D-Fructose 1-phosphate D-glyceraldehyde-3-phosphate-lyase (EC 4.1.2.13), encoded by CP036170_1_620 or CP036170_1_625 or CP036170_1_627 or CP036170_1_646.
- D-fructose-1,6-bisphosphate ⇌ Glycerone-phosphate + Glyceraldehyde3-phosphate in the cytosol. D-fructose-1,6-bisphosphate D-glyceraldehyde-3-phosphate-lyase (glycerone-phosphate-forming) (EC 4.1.2.13), encoded by CP036170_1_620 or CP036170_1_625 or CP036170_1_627 or CP036170_1_646.
- Sedoheptulose 1,7-bisphosphate ⇌ Glycerone-phosphate + D-Erythrose4-phosphate in the cytosol. Sedoheptulose 1,7-bisphosphate D-glyceraldehyde-3-phosphate-lyase (EC 4.1.2.13), encoded by CP036170_1_620 or CP036170_1_625 or CP036170_1_627 or CP036170_1_646.
- 1,6-di-O-phosphonato-beta-D-fructofuranose ⇌ Glycerone-phosphate + Glyceraldehyde3-phosphate in the cytosol. beta-D-fructose-1,6-bisphosphate D-glyceraldehyde-3-phosphate-lyase (glycerone-phosphate-forming) (EC 4.1.2.13), encoded by CP036170_1_620 or CP036170_1_625 or CP036170_1_627 or CP036170_1_646.
- D-fructose-6-phosphate + Glyceraldehyde3-phosphate ⇌ D-Xylulose5-phosphate + D-Erythrose4-phosphate in the cytosol. D-Fructose 6-phosphate:D-glyceraldehyde-3-phosphate glycolaldehyde transferase (EC 2.2.1.1), encoded by CP036170_1_1630.
- D-Ribulose5-phosphate ⇌ D-Xylulose5-phosphate in the cytosol. D-Ribulose-5-phosphate 3-epimerase (EC 5.1.3.1), encoded by CP036170_1_1795.
- Glyceraldehyde3-phosphate + Sedoheptulose7-phosphate ⇌ ribose-5-phosphate + D-Xylulose5-phosphate in the cytosol. Sedoheptulose-7-phosphate:D-glyceraldehyde-3-phosphate glycolaldehyde transferase (EC 2.2.1.1), encoded by CP036170_1_1630.
- ribose-5-phosphate ⇌ D-Ribulose5-phosphate in the cytosol. D-ribose-5-phosphate aldose-ketose-isomerase (EC 5.3.1.6), no gene assigned.
- alpha-D-Ribose 5-phosphate ⇌ D-Ribulose5-phosphate in the cytosol. D-ribose-5-phosphate aldose-ketose-isomerase (EC 5.3.1.6), no gene assigned.
- ribose-5-phosphate + Aminofructose 6-phosphate ⇌ Sedoheptulose7-phosphate + Iminoerythrose 4-phosphate in the cytosol. sedoheptulose-7-phosphate:D-glyceraldehyde-3-phosphate glycolaldehydetransferase (EC 2.2.1.1), encoded by CP036170_1_1630.
- Glyceraldehyde3-phosphate + Sedoheptulose7-phosphate ⇌ D-fructose-6-phosphate + D-Erythrose4-phosphate in the cytosol. sedoheptulose-7-phosphate:D-glyceraldehyde-3-phosphate glyceronetransferase (EC 2.2.1.2), encoded by CP036170_1_1271.
- ATP + D-fructose-6-phosphate → H+ + ADP + D-fructose-1,6-bisphosphate in the cytosol. ATP:D-fructose-6-phosphate 1-phosphotransferase (EC 2.7.1.11), encoded by CP036170_1_1265 or CP036170_1_1400.
- CTP + D-fructose-6-phosphate → H+ + CDP + D-fructose-1,6-bisphosphate in the cytosol. CTP:D-fructose-6-phosphate 1-phosphotransferase (EC 2.7.1.11), encoded by CP036170_1_1265 or CP036170_1_1400.
- UTP + D-fructose-6-phosphate → H+ + UDP + D-fructose-1,6-bisphosphate in the cytosol. UTP:D-fructose-6-phosphate 1-phosphotransferase (EC 2.7.1.11), encoded by CP036170_1_1265 or CP036170_1_1400.
- ITP + D-fructose-6-phosphate → H+ + IDP + D-fructose-1,6-bisphosphate in the cytosol. ITP:D-fructose-6-phosphate 1-phosphotransferase (EC 2.7.1.11), encoded by CP036170_1_1265 or CP036170_1_1400.
- Glyceraldehyde3-phosphate + 6-O-phosphonato-beta-D-fructofuranose ⇌ D-Xylulose5-phosphate + D-Erythrose4-phosphate in the cytosol. beta-D-Fructose 6-phosphate:D-glyceraldehyde-3-phosphate glycolaldehyde transferase (EC 2.2.1.1), encoded by CP036170_1_1630.
- TPP + D-Xylulose5-phosphate ⇌ Glyceraldehyde3-phosphate + 2-(1,2-Dihydroxyethyl)-TPP in the cytosol. D-xylulose-5-phosphate:thiamin diphosphate glycolaldehydetransferase (EC 2.2.1.1), encoded by CP036170_1_1630.
- Glyceraldehyde3-phosphate + Sedoheptulose7-phosphate ⇌ D-Xylulose5-phosphate + alpha-D-Ribose 5-phosphate in the cytosol. Sedoheptulose-7-phosphate:D-glyceraldehyde-3-phosphate glycolaldehyde transferase (EC 2.2.1.1), encoded by CP036170_1_1630.
- Aminofructose 6-phosphate + alpha-D-Ribose 5-phosphate ⇌ Sedoheptulose7-phosphate + Iminoerythrose 4-phosphate in the cytosol. sedoheptulose-7-phosphate:D-glyceraldehyde-3-phosphate glycolaldehydetransferase (EC 2.2.1.1), encoded by CP036170_1_1630.
- ATP + Sedoheptulose7-phosphate → H+ + ADP + Sedoheptulose 1,7-bisphosphate in the cytosol. ATP:Sedoheptulose 7-phosphate 1-phosphotransferase (EC 2.7.1.11), encoded by CP036170_1_1265 or CP036170_1_1400.
- CTP + Sedoheptulose7-phosphate → H+ + CDP + Sedoheptulose 1,7-bisphosphate in the cytosol. CTP:Sedoheptulose 7-phosphate 1-phosphotransferase (EC 2.7.1.11), encoded by CP036170_1_1265 or CP036170_1_1400.
- UTP + Sedoheptulose7-phosphate → H+ + UDP + Sedoheptulose 1,7-bisphosphate in the cytosol. UTP:Sedoheptulose 7-phosphate 1-phosphotransferase (EC 2.7.1.11), encoded by CP036170_1_1265 or CP036170_1_1400.
- ITP + Sedoheptulose7-phosphate → H+ + IDP + Sedoheptulose 1,7-bisphosphate in the cytosol. ITP:Sedoheptulose 7-phosphate 1-phosphotransferase (EC 2.7.1.11), encoded by CP036170_1_1265 or CP036170_1_1400.
- TPP + Sedoheptulose7-phosphate ⇌ ribose-5-phosphate + 2-(1,2-Dihydroxyethyl)-TPP in the cytosol. D-Sedoheptulose-7-phosphate:thiamin diphosphate glycolaldehydetransferase (EC 2.2.1.1), encoded by CP036170_1_1630.
- TPP + Sedoheptulose7-phosphate ⇌ 2-(1,2-Dihydroxyethyl)-TPP + alpha-D-Ribose 5-phosphate in the cytosol. D-Sedoheptulose-7-phosphate:thiamin diphosphate glycolaldehydetransferase (EC 2.2.1.1), encoded by CP036170_1_1630.
- ATP + D-Tagatose 6-phosphate → H+ + ADP + D-Tagatose 1,6-biphosphate in the cytosol. ATP:D-tagatose-6-phosphate 1-phosphotransferase (EC 2.7.1.11), encoded by CP036170_1_1265 or CP036170_1_1400.
- CTP + D-Tagatose 6-phosphate → H+ + CDP + D-Tagatose 1,6-biphosphate in the cytosol. CTP:D-Tagatose 6-phosphate 1-phosphotransferase (EC 2.7.1.11), encoded by CP036170_1_1265 or CP036170_1_1400.
- UTP + D-Tagatose 6-phosphate → H+ + UDP + D-Tagatose 1,6-biphosphate in the cytosol. UTP:D-Tagatose 6-phosphate 1-phosphotransferase (EC 2.7.1.11), encoded by CP036170_1_1265 or CP036170_1_1400.
- ITP + D-Tagatose 6-phosphate → H+ + IDP + D-Tagatose 1,6-biphosphate in the cytosol. ITP:D-Tagatose 6-phosphate 1-phosphotransferase (EC 2.7.1.11), encoded by CP036170_1_1265 or CP036170_1_1400.
- CTP + 6-O-phosphonato-beta-D-fructofuranose → H+ + CDP + 1,6-di-O-phosphonato-beta-D-fructofuranose in the cytosol. CTP:D-fructose-6-phosphate 1-phosphotransferase (EC 2.7.1.11), encoded by CP036170_1_1265 or CP036170_1_1400.
- UTP + 6-O-phosphonato-beta-D-fructofuranose → H+ + UDP + 1,6-di-O-phosphonato-beta-D-fructofuranose in the cytosol. UTP:D-fructose-6-phosphate 1-phosphotransferase (EC 2.7.1.11), encoded by CP036170_1_1265 or CP036170_1_1400.
- ITP + 6-O-phosphonato-beta-D-fructofuranose → H+ + IDP + 1,6-di-O-phosphonato-beta-D-fructofuranose in the cytosol. ITP:D-fructose-6-phosphate 1-phosphotransferase (EC 2.7.1.11), encoded by CP036170_1_1265 or CP036170_1_1400.
- ATP + 6-O-phosphonato-beta-D-fructofuranose → H+ + ADP + 1,6-di-O-phosphonato-beta-D-fructofuranose in the cytosol. ATP:D-fructose-6-phosphate 1-phosphotransferase (EC 2.7.1.11), encoded by CP036170_1_1265 or CP036170_1_1400.

Genes: CP036170_1_1265, CP036170_1_1400, CP036170_1_1630, CP036170_1_620, CP036170_1_625, CP036170_1_627, CP036170_1_646, CP036170_1_1795, CP036170_1_1271

Subsystem: formaldehyde assimilation II (assimilatory RuMP Cycle)